Transport reactions (diffusion) in an organism or community that the file does not name
Subsystem of model (LabFisUFV/KmarxianusEthanol), a genome-scale metabolic model of an organism or community that the file does not name. It holds 20 reactions and 5 genes.

- (S)-3-methyl-2-oxopentanoate [extracellular] => (S)-3-methyl-2-oxopentanoate [cytoplasm]. diffusion: (S)-3-methyl-2-oxopentanoate[e]<=>[c], no gene assigned.
- 5-aminolevulinate [cytoplasm] => 5-aminolevulinate [mitochondrion]. diffusion: 5-aminolevulinate[c]<=>[m], no gene assigned.
- 5-formyltetrahydrofolic acid [extracellular] => 5-formyltetrahydrofolic acid [cytoplasm]. diffusion: 5-formyltetrahydrofolic acid[e]<=>[c], no gene assigned.
- alpha-D-glucosamine 6-phosphate [extracellular] => alpha-D-glucosamine 6-phosphate [cytoplasm]. diffusion: alpha-D-glucosamine 6-phosphate[e]<=>[c], no gene assigned.
- ammonium [mitochondrion] => ammonium [cytoplasm]. diffusion: ammonium [m]<=>[c], no gene assigned.
- carbon dioxide [cytoplasm] => carbon dioxide [extracellular]. diffusion: carbon dioxide [e]<=>[c] (reversible), no gene assigned.
- carbon dioxide [mitochondrion] => carbon dioxide [cytoplasm]. diffusion: carbon dioxide [m]<=>[c], no gene assigned.
- cytidine [extracellular] + 5.86968 prot_W0TBQ2 [cytoplasm] => cytidine [cytoplasm]. diffusion: cytidine [e]<=>[c], encoded by KLMA_30234.
- D-glucose [extracellular] + 0.194039 prot_W0T7U4 [cytoplasm] => D-glucose [cytoplasm]. diffusion: D-glucose [e]<=>[c], encoded by KLMA_10547.
- D-mannose [extracellular] + 0.194039 prot_W0T7U4 [cytoplasm] => D-mannose [cytoplasm]. diffusion: D-mannose [e]<=>[c], encoded by KLMA_10547.
- deoxycytidine [extracellular] + 6.53798 prot_W0TBQ2 [cytoplasm] => deoxycytidine [cytoplasm]. diffusion: deoxycytidine [e]<=>[c], encoded by KLMA_30234.
- glutathione [extracellular] + 1.20282 prot_W0T4D8 [cytoplasm] => glutathione [cytoplasm]. diffusion: glutathione[e]=>[c], encoded by KLMA_20004.
- H2O [mitochondrion] => H2O [cytoplasm]. diffusion: H2O [m]<=>[c], no gene assigned.
- L-leucine [extracellular] + 0.211182 prot_W0T2N2 [cytoplasm] => L-leucine [cytoplasm]. diffusion: L-leucine [e]<=>[c] (reversible), encoded by KLMA_10053.
- laurate [extracellular] + 3.371 prot_W0TEK8 [cytoplasm] => laurate [cytoplasm]. diffusion: laurate [e]<=>[c], encoded by KLMA_50592.
- myristate [extracellular] + 3.18708 prot_W0TEK8 [cytoplasm] => myristate [cytoplasm]. diffusion: myristate [e]<=>[c] (reversible), encoded by KLMA_50592.
- NMN [extracellular] => NMN [cytoplasm]. diffusion: NMN[e]=>[c], no gene assigned.
- oxygen [cytoplasm] => oxygen [mitochondrion]. diffusion: oxygen [c]<=>[m], no gene assigned.
- oxygen [extracellular] => oxygen [cytoplasm]. diffusion: oxygen [e]<=>[c], no gene assigned.
- stearate [extracellular] + 3.19807 prot_W0TEK8 [cytoplasm] => stearate [cytoplasm]. diffusion: stearate [e]<=>[c] (reversible), encoded by KLMA_50592.

Genes: KLMA_30234, KLMA_10547, KLMA_20004, KLMA_10053, KLMA_50592